Path2Models BMID000000142367: Phenylalanine, tyrosine and tryptophan biosynthesis
Organism: Escherichia coli O18:K1:H7 (strain IHE3034 / ExPEC)
33 reactions and 40 genes.
The model assigns no subsystems; reactions are grouped by the KEGG pathway of their KEGG reaction, so a group may be only a fragment of its pathway. Arrows are two-way because the pipeline did not curate directions.

reaction | equation | compartment | EC | gene rule | PMID
MNXR5139_i: L-serine hydro-lyase [adding 1-C-(indol-3-yl)glycerol 3-phosphate; L-tryptophan and glyceraldehyde-3-phosphate-forming] | H2O + D-glyceraldehyde 3-phosphate + L-tryptophan zwitterion <-> L-serine + (1S,2R)-1-C-(indol-3-yl)glycerol 3-phosphate(2-) | intracellular | 4.2.1.20 | ECOK1_1472 or ECOK1_1473 or MetaCyc_GI9T_1472_MONOMER or MetaCyc_GI9T_1473_MONOMER | -
MNXR5141_i: (1S,2R)-1-C-(indol-3-yl)glycerol 3-phosphate D-glyceraldehyde-3-phosphate-lyase | indole + D-glyceraldehyde 3-phosphate <-> (1S,2R)-1-C-(indol-3-yl)glycerol 3-phosphate(2-) | intracellular | 4.1.2.8, 4.2.1.20 | ECOK1_1472 or MetaCyc_GI9T_1472_MONOMER or MetaCyc_GI9T_1473_MONOMER | -
MNXR3091_i: 1-(2-Carboxyphenylamino)-1-deoxy-D-ribulose-5-phosphate carboxy-lyase(cyclizing) | H(+) + 1-(2-carboxylatophenylamino)-1-deoxy-D-ribulose 5-phosphate(3-) <-> CO(2) + H2O + (1S,2R)-1-C-(indol-3-yl)glycerol 3-phosphate(2-) | intracellular | 4.1.1.48 | ECOK1_1474 or MetaCyc_GI9T_1474_MONOMER | -
MNXR4404_i: prephenate hydro-lyase (decarboxylating; phenylpyruvate-forming) | H(+) + prephenate <-> CO(2) + H2O + keto-phenylpyruvate | intracellular | 1.3.1.12, 4.2.1.51, 4.2.1.91 | ECOK1_2944 | -
MNXR8552_i: L-arogenate hydro-lyase (decarboxylating; L-phenylalanine-forming) | H(+) + L-arogenate(1-) <-> CO(2) + H2O + L-phenylalanine | intracellular | 4.2.1.51, 4.2.1.91 | ECOK1_2944 | -
MNXR4402_i: Prephenate:NAD+ oxidoreductase(decarboxylating) | prephenate + NAD(+) <-> NADH(2-) + CO(2) + 3-(4-hydroxyphenyl)pyruvate | intracellular | 1.3.1.12, 1.3.1.43, 1.3.1.52 | ECOK1_2945 | -
MNXR32524_i: L-tyrosine:2-oxoglutarate aminotransferase | 2-oxoglutarate + L-tyrosine zwitterion <-> 3-(4-hydroxyphenyl)pyruvate + L-glutamate | intracellular | 2.6.1.1, 2.6.1.5, 2.6.1.57, 2.6.1.9 | ECOK1_2251 or ECOK1_4546 | -
MNXR4403_i: Prephenate:NADP+ oxidoreductase(decarboxylating) | CO(2) + 3-(4-hydroxyphenyl)pyruvate + NADPH <-> NADP(+) + prephenate | intracellular | 1.3.1.13, 1.3.1.43 | ECOK1_2945 | -
MNXR55917_i: Shikimate:NADP+ 3-oxidoreductase | H(+) + NADPH + 3-Dehydroshikimate <-> NADP(+) + shikimate | intracellular | 1.1.1.25, 1.1.1.282 | ECOK1_1812 or ECOK1_3701 or MetaCyc_GI9T_1812_MONOMER or MetaCyc_GI9T_3699_MONOMER | -
MNXR8388_i: L-quinate:NADP+ 3-oxidoreductase | H(+) + (-)-3-dehydroquinate + NADPH <-> (-)-quinate + NADP(+) | intracellular | 1.1.1.282 | ECOK1_1812 | -
MNXR5878_i: L-quinate:NAD+ 3-oxidoreductase | H(+) + NADH(2-) + (-)-3-dehydroquinate <-> (-)-quinate + NAD(+) | intracellular | 1.1.1.24, 1.1.1.282 | ECOK1_1812 | -
MNXR56274_i: shikimate:NAD+ 3-oxidoreductase | H(+) + NADH(2-) + 3-Dehydroshikimate <-> shikimate + NAD(+) | intracellular | 1.1.1.-, 1.1.1.25, 1.1.1.282 | ECOK1_1812 or ECOK1_3701 | -
MNXR7121_i: L-phenylalanine:NAD+ oxidoreductase (deaminating) | H2O + NAD(+) + L-phenylalanine <-> H(+) + NADH(2-) + NH4(+) + keto-phenylpyruvate | intracellular | 1.4.1.20, 1.4.1.9 | ECOK1_2251 or ECOK1_4546 | -
MNXR729_i: chorismate pyruvate-lyase (amino-accepting; anthranilate-forming) | H(+) + anthranilate + H2O + pyruvate <-> NH4(+) + chorismate(2-) | intracellular | 4.1.3.27 | ECOK1_1475 or ECOK1_1476 | -
MNXR1160_i: 5-O-(1-Carboxyvinyl)-3-phosphoshikimate phosphate-lyase (chorismate-forming) | chorismate(2-) + phosphate <-> 5-O-(1-carboxylatovinyl)-3-phosphonatoshikimate | intracellular | 4.2.3.5 | ECOK1_2611 or MetaCyc_GI9T_2611_MONOMER | -
MNXR4464_i: Phosphoenolpyruvate:3-phosphoshikimate 5-O-(1-carboxyvinyl)-transferase | 3-phosphoshikimate + phosphoenolpyruvate <-> 5-O-(1-carboxylatovinyl)-3-phosphonatoshikimate + phosphate | intracellular | 2.5.1.19 | ECOK1_0975 or MetaCyc_GI9T_975_MONOMER | -
MNXR32743_i: Chorismate pyruvate-lyase (amino-accepting) | H(+) + anthranilate + pyruvate + L-glutamate <-> chorismate(2-) + L-glutamine zwitterion | intracellular | 4.1.3.27 | ECOK1_1475 or ECOK1_1476 or MetaCyc_GI9T_1475_MONOMER or MetaCyc_GI9T_1476_MONOMER | -
MNXR1159_i: Chorismate pyruvatemutase | chorismate(2-) <-> prephenate | intracellular | 5.4.99.5 | ECOK1_2944 or ECOK1_2945 or MetaCyc_GI9T_2944_MONOMER or MetaCyc_GI9T_2945_MONOMER | -
MNXR8691_i: L-arogenate:2-oxoglutarate aminotransferase | oxaloacetate + L-arogenate(1-) <-> L-aspartate(1-) + prephenate | intracellular | 2.6.1.57, 2.6.1.78 | ECOK1_4546 | -
MNXR33976_i: L-arogenate:2-oxoglutarate aminotransferase | 2-oxoglutarate + L-arogenate(1-) <-> prephenate + L-glutamate | intracellular | 2.6.1.79 | ECOK1_4546 | -
MNXR32168_i: L-Phenylalanine:2-oxoglutarate aminotransferase | 2-oxoglutarate + L-phenylalanine <-> keto-phenylpyruvate + L-glutamate | intracellular | 2.6.1.1, 2.6.1.24, 2.6.1.42, 2.6.1.5, 2.6.1.57, 2.6.1.58, 2.6.1.60, 2.6.1.7, 2.6.1.9 | ECOK1_4546 or ECOK1_2251 or MetaCyc_GI9T_995_MONOMER or MetaCyc_GI9T_4544_MONOMER | -
MNXR10200_i: L-Phenylalanine:oxygen oxidoreductase (deaminating) | H2O + dioxygen + L-phenylalanine <-> NH4(+) + keto-phenylpyruvate + hydrogen peroxide | intracellular | 1.4.3.2 | ECOK1_2251 or ECOK1_4546 | -
MNXR14134_i: L-Tyrosine:oxygen oxidoreductase (deaminating) | H(+) + H2O + dioxygen + L-tyrosine zwitterion <-> H(+) + NH4(+) + 3-(4-hydroxyphenyl)pyruvate + hydrogen peroxide | intracellular | 1.4.3.2 | ECOK1_2251 or ECOK1_4546 | -
MNXR18726_i: L-tyrosine:pyruvate aminotransferase | pyruvate + L-tyrosine zwitterion <-> 3-(4-hydroxyphenyl)pyruvate + L-alanine zwitterion | intracellular | 2.6.1.58 | ECOK1_2251 or ECOK1_4546 | -
MNXR8072_i: L-phenylalanine:pyruvate aminotransferase | pyruvate + L-phenylalanine <-> keto-phenylpyruvate + L-alanine zwitterion | intracellular | 2.6.1.58 | ECOK1_2251 or ECOK1_4546 | -
MNXR4842_i: ATP:shikimate 3-phosphotransferase | H(+) + 3-phosphoshikimate + ADP <-> ATP + shikimate | intracellular | 2.7.1.71 | ECOK1_0367 or ECOK1_3803 or MetaCyc_GI9T_367_MONOMER or MetaCyc_GI9T_3801_MONOMER | -
MNXR59365_i: Shikimate:pyrroloquinoline-quinone 3-oxidoreductase | 3-Dehydroshikimate + pyrroloquinoline quinol(3-) <-> pyrroloquinoline quinone + shikimate | intracellular | 1.1.5.8, 1.1.99.25 | ECOK1_1812 or ECOK1_3701 | -
MNXR5140_i: L-serine hydro-lyase (adding indole; L-tryptophan-forming) | H2O + L-tryptophan zwitterion <-> indole + L-serine | intracellular | 4.2.1.122, 4.2.1.20 | ECOK1_1473 or ECOK1_1472 or MetaCyc_GI9T_1472_MONOMER or MetaCyc_GI9T_1473_MONOMER | -
MNXR1486_i: Phosphoenolpyruvate:D-erythrose-4-phosphate C-(1-carboxyvinyl)transferase (phosphate hydrolysing, 2-carboxy-2-oxoethyl-forming) | H2O + D-erythrose 4-phosphate(2-) + phosphoenolpyruvate <-> 7-phospho-2-dehydro-3-deoxy-D-arabino-heptonate + phosphate | intracellular | 2.5.1.54, 4.1.2.15 | ECOK1_0754 or ECOK1_1824 or ECOK1_2946 or MetaCyc_GI9T_754_MONOMER or MetaCyc_GI9T_1824_MONOMER or MetaCyc_GI9T_2946_MONOMER | -
MNXR1594_i: 2-Dehydro-3-deoxy-D-arabino-heptonate 7-phosphate phosphate-lyase (cyclyzing) | (-)-3-dehydroquinate + phosphate <-> 7-phospho-2-dehydro-3-deoxy-D-arabino-heptonate | intracellular | 4.2.3.4, 4.6.1.3 | ECOK1_3802 or MetaCyc_GI9T_3800_MONOMER | -
MNXR55047_i: N-(5-Phospho-D-ribosyl)anthranilate:pyrophosphate phosphoribosyl-transferase | anthranilate + 5-phosphoribosyl diphosphate <-> diphosphate(3-) + N-(5-phosphonato-beta-D-ribosyl)anthranilate | intracellular | 2.4.2.18 | ECOK1_1475 | -
MNXR4422_i: N-(5-Phospho-beta-D-ribosyl)anthranilate ketol-isomerase | N-(5-phosphonato-beta-D-ribosyl)anthranilate <-> 1-(2-carboxylatophenylamino)-1-deoxy-D-ribulose 5-phosphate(3-) | intracellular | 5.3.1.24 | ECOK1_1474 | -
MNXR55233_i: 3-Dehydroquinate hydro-lyase | H2O + 3-Dehydroshikimate <-> (-)-3-dehydroquinate | intracellular | 4.2.1.10 | ECOK1_1813 or MetaCyc_GI9T_1813_MONOMER | -

Genes: ECOK1_1472, ECOK1_1473, MetaCyc_GI9T_1472_MONOMER, MetaCyc_GI9T_1473_MONOMER, ECOK1_2251, ECOK1_4546, MetaCyc_GI9T_995_MONOMER, MetaCyc_GI9T_4544_MONOMER, ECOK1_0754, ECOK1_1824, ECOK1_2946, MetaCyc_GI9T_754_MONOMER, MetaCyc_GI9T_1824_MONOMER, MetaCyc_GI9T_2946_MONOMER, ECOK1_1812, ECOK1_3701, MetaCyc_GI9T_1812_MONOMER, MetaCyc_GI9T_3699_MONOMER, ECOK1_2611, MetaCyc_GI9T_2611_MONOMER, ECOK1_1474, MetaCyc_GI9T_1474_MONOMER, ECOK1_1475, ECOK1_1476, MetaCyc_GI9T_1475_MONOMER, MetaCyc_GI9T_1476_MONOMER, ECOK1_2944, ECOK1_2945, MetaCyc_GI9T_2944_MONOMER, MetaCyc_GI9T_2945_MONOMER, ECOK1_0975, MetaCyc_GI9T_975_MONOMER, ECOK1_0367, ECOK1_3803, MetaCyc_GI9T_367_MONOMER, MetaCyc_GI9T_3801_MONOMER, ECOK1_1813, MetaCyc_GI9T_1813_MONOMER, ECOK1_3802, MetaCyc_GI9T_3800_MONOMER